SRR9206104.asm1 (Gibbons-Lab/2021_microbiome_course_data): Arginine and proline metabolism
Organism: an organism or community that the file does not name
28 reactions and 19 genes.
The model file names no subsystems; reactions are grouped by the subsystem or pathway that their identifiers have in BiGG, VMH, KEGG or MetaCyc, so a group may be only a fragment of its pathway.

reaction | equation | compartment | EC | gene rule | PMID
4-aminobutyrate transaminase | 4-Aminobutanoate + 2-Oxoglutarate => L-Glutamate + Succinic semialdehyde | cytosol | 2.6.1.19 | k141_603_52 | -
Acetylornithine transaminase | N2-Acetyl-L-ornithine + 2-Oxoglutarate <=> N-Acetyl-L-glutamate 5-semialdehyde + L-Glutamate | cytosol | 2.6.1.11 | k141_603_52 | -
N-acetyl-g-glutamyl-phosphate reductase | N-Acetyl-L-glutamate 5-semialdehyde + NADP+ + Phosphate <=> N-Acetyl-L-glutamyl 5-phosphate + H+ + NADPH | cytosol | 1.2.1.38 | k141_603_53 | -
N-acetylornithine deacetylase | N-Acetyl-L-glutamate 5-semialdehyde + H2O => Acetate + L-Glutamate 5-semialdehyde | cytosol | - | k141_852_341 | -
L-glutamate 5-semialdehyde dehydratase (spontaneous) | L-Glutamate 5-semialdehyde => 1-Pyrroline-5-carboxylate + H2O + H+ | cytosol | - | none (spontaneous) | -
Pyrroline-5-carboxylate reductase | 1-Pyrroline-5-carboxylate + 2 H+ + NADPH => NADP+ + L-Proline | cytosol | 1.5.1.2 | k141_603_51 | -
Pyrroline-5-carboxylate reductase(nadh) | 1-Pyrroline-5-carboxylate + 2 H+ + NADH => NAD+ + L-Proline | cytosol | 1.5.1.2, 1.5.99.8 | k141_603_51 | -
Ornithine transaminase | 2-Oxoglutarate + Ornithine <=> L-Glutamate 5-semialdehyde + L-Glutamate | cytosol | 2.6.1.13 | k141_603_52 | -
Glutamate 5-kinase | ATP + L-Glutamate => ADP + L-Glutamate 5-phosphate | cytosol | 2.7.2.11 | k141_603_32 or k141_603_33 | -
Glutamate-5-semialdehyde dehydrogenase | L-Glutamate 5-phosphate + H+ + NADPH => L-Glutamate 5-semialdehyde + NADP+ + Phosphate | cytosol | 1.2.1.41 | k141_603_32 | -
Glutamate 5 semialdehyde dehydrogenase | L-Glutamate 5-phosphate + H+ + NADH => L-Glutamate 5-semialdehyde + NAD+ + Phosphate | cytosol | 1.2.1.41 | k141_603_32 | -
Acetylglutamate kinase | N-Acetyl-L-glutamate + ATP => N-Acetyl-L-glutamyl 5-phosphate + ADP | cytosol | 2.7.2.8 | k141_852_224 | -
Acetylornithine deacetylase | N2-Acetyl-L-ornithine + H2O => Acetate + Ornithine | cytosol | 3.5.1.14, 3.5.1.16 | k141_852_341 | -
Ornithine carbamoyltransferase | Carbamoyl phosphate + Ornithine <=> L-Citrulline + H+ + Phosphate | cytosol | 2.1.3.3 | k141_603_28 | -
Argininosuccinate synthase | L-Aspartate + ATP + L-Citrulline => AMP + N(omega)-(L-Arginino)succinate + H+ + Diphosphate | cytosol | 6.3.4.5 | k141_603_46 or k141_603_54 | -
Argininosuccinate lyase | N(omega)-(L-Arginino)succinate <=> L-Arginine + Fumarate | cytosol | 4.3.2.1 | k141_603_46 | -
Arginine decarboxylase | L-Arginine + H+ => Agmatine + CO2 | cytosol | 4.1.1.19 | k141_852_223 | -
L Arginine pyruvate transaminase | L-Arginine + Pyruvate <=> 2-Oxoarginine + L-Alanine | cytosol | 2.6.1.84 | k141_603_113 | -
Aminopeptidase (pro-gly) | H2O + L-Prolinylglycine => Glycine + L-Proline | cytosol | - | k141_603_276 or k141_850_100 | -
Arginine decarboxylase | L-Arginine + H+ => Agmatine + CO2 | periplasm | 4.1.1.19 | k141_852_223 | -
Carbamoyl-phosphate synthase (glutamine-hydrolysing) | 2 ATP + L-Glutamine + H2O + Bicarbonate => 2 ADP + Carbamoyl phosphate + L-Glutamate + 2 H+ + Phosphate | cytosol | 6.3.5.5 | k141_473_65 or k141_692_238 or k141_692_239 or (k141_473_65 and k141_692_238) or (k141_692_238 and k141_692_239) | -
L hydroxyproline reductase  NADP | L 1 Pyrroline 3 hydroxy 5 carboxylate + 2 H+ + NADPH <=> Trans 4 Hydroxy L proline + NADP+ | cytosol | 1.5.1.12, 1.5.1.2 | - | -
5-methylthioribose kinase | 5-Methylthio-D-ribose + ATP => 5-Methylthio-5-deoxy-D-ribose 1-phosphate + ADP + H+ | cytosol | 2.7.1.100 | - | -
5-methylthioribose-1-phosphate isomerase | 5-Methylthio-5-deoxy-D-ribose 1-phosphate <=> 5-Methylthio-5-deoxy-D-ribulose 1-phosphate | cytosol | 5.3.1.23 | - | -
5-Methylthio-5-deoxy-D-ribulose 1-phosphate dehydratase | 5-Methylthio-5-deoxy-D-ribulose 1-phosphate => 2,3-diketo-5-methylthio-1-phosphopentane + H2O | cytosol | 4.2.1.109 | - | -
L-1-pyrroline-3-hydroxy-5-carboxylate dehydrogenase | L 1 Pyrroline 3 hydroxy 5 carboxylate + 2 H2O + NAD+ => L erythro 4 Hydroxyglutamate + H+ + NADH | cytosol | 1.2.1.88, 1.5.1.12 | - | -
L erythro 4 Hydroxyglutamate2 oxoglutarate aminotransferase | 2-Oxoglutarate + L erythro 4 Hydroxyglutamate => 4 Hydroxy 2 oxoglutarate + L-Glutamate | cytosol | 2.6.1.23 | k141_603_113 or k141_747_112 | -
Putrescine Transaminase | 2-Oxoglutarate + Putrescine => 4-Aminobutanal + L-Glutamate | cytosol | 2.6.1.29, 2.6.1.82 | k141_747_98 | -

Genes: k141_603_52, k141_852_224, k141_852_341, k141_603_53, k141_603_276, k141_850_100, k141_852_223, k141_603_46, k141_603_54, k141_603_113, k141_473_65, k141_692_238, k141_692_239, k141_747_112, k141_603_32, k141_603_33, k141_603_28, k141_603_51, k141_747_98